One subsystem of CH8-bin.7 (IdunBurgos/Enrichment_cultures_GEM_analysis), a genome-scale metabolic model of an organism or community that the file does not name: 12 reactions.
The model file names no subsystems; reactions are grouped by the subsystem or pathway that their identifiers have in BiGG, VMH, KEGG or MetaCyc, so a group may be only a fragment of its pathway.

reaction | equation | compartment | EC | gene rule | PMID
Dihydroxy-acid dehydratase (2,3-dihydroxy-3-methylbutanoate) | (R)-2,3-Dihydroxy-3-methylbutanoate → 3-Methyl-2-oxobutanoate + H2O | cytosol | 4.2.1.9 | - | -
2-isopropylmalate synthase | 3-Methyl-2-oxobutanoate + Acetyl-CoA + H2O → 3-Carboxy-3-hydroxy-4-methylpentanoate + CoA + H+ | cytosol | 2.3.3.13 | - | -
2-isopropylmalate hydratase | 2-Isopropylmaleate + H2O ⇌ 3-Carboxy-3-hydroxy-4-methylpentanoate | cytosol | 4.2.1.33 | - | -
Valine-pyruvate aminotransferase | 3-Methyl-2-oxobutanoate + L-Alanine ⇌ Pyruvate + L-Valine | cytosol | 2.6.1.66 | - | -
2-aceto-2-hydroxybutanoate synthase | 2-Oxobutanoate + H+ + Pyruvate → (S)-2-Aceto-2-hydroxybutanoate + CO2 | cytosol | 2.2.1.6 | - | -
Ketol-acid reductoisomerase (2-Acetolactate) | (S)-2-Aceto-2-hydroxybutanoate + H+ + NADPH ⇌ (R)-2,3-Dihydroxy-3-methylpentanoate + NADP+ | cytosol | 1.1.1.86 | - | -
Acetolactate synthase | H+ + 2 Pyruvate → (S)-2-Acetolactate + CO2 | cytosol | 2.2.1.6 | - | -
Ketol-acid reductoisomerase (2,3-dihydroxy-3-methylbutanoate) | (R)-2,3-Dihydroxy-3-methylbutanoate + NADP+ ⇌ (S)-2-Acetolactate + H+ + NADPH | cytosol | 1.1.1.383, 1.1.1.86 | - | -
3-isopropylmalate dehydrogenase | 3-Carboxy-2-hydroxy-4-methylpentanoate + NAD+ → 3-Carboxy-4-methyl-2-oxopentanoate + H+ + NADH | cytosol | 1.1.1.85 | - | -
2-Oxo-4-methyl-3-carboxypentanoate decarboxylation | 3-Carboxy-4-methyl-2-oxopentanoate + H+ → 4-Methyl-2-oxopentanoate + CO2 | cytosol | 1.1.1.85 | - | -
L leucine dehydrogenase | H2O + L-Leucine + NAD+ ⇌ 4-Methyl-2-oxopentanoate + H+ + NADH + Ammonium | cytosol | 1.4.1.9 | - | -
3-isopropylmalate dehydratase | 3-Carboxy-2-hydroxy-4-methylpentanoate ⇌ 2-Isopropylmaleate + H2O | cytosol | 4.2.1.33 | - | -

Subsystem: Valine, leucine, and isoleucine metabolism